One subsystem of Lactobacillus plantarum strain CIP104448 (Tjmoutinho/Lactobacillus), a genome-scale metabolic model of Lactiplantibacillus plantarum: 16 reactions and 15 genes.
The model file names no subsystems; reactions are grouped by the subsystem or pathway that their identifiers have in BiGG, VMH, KEGG or MetaCyc, so a group may be only a fragment of its pathway.

reaction | equation | compartment | EC | gene rule | PMID
ATP:shikimate 3-phosphotransferase | ATP + Shikimate <=> ADP + H+ + 3-phosphoshikimate | cytosol | 2.7.1.71 | 1590_._145_._peg_._1052 | -
Phosphoenolpyruvate:3-phosphoshikimate 5-O-(1-carboxyvinyl)-transferase | Phosphoenolpyruvate + 3-phosphoshikimate => Phosphate + 5-O--1-Carboxyvinyl-3-phosphoshikimate | cytosol | 2.5.1.19 | - | -
5-O-(1-Carboxyvinyl)-3-phosphoshikimate phosphate-lyase (chorismate-forming) | 5-O--1-Carboxyvinyl-3-phosphoshikimate => Phosphate + Chorismate | cytosol | 4.2.3.5 | 1590_._145_._peg_._1056 | -
Chorismate pyruvate-lyase (amino-accepting) | L-Glutamine + Chorismate => Pyruvate + L-Glutamate + H+ + Anthranilate | cytosol | 4.1.3.27 | 1590_._145_._peg_._79 | -
N-(5-Phospho-D-ribosyl)anthranilate:pyrophosphate phosphoribosyl-transferase | Anthranilate + PRPP => PPi + H+ + N-5-phosphoribosyl-anthranilate | cytosol | 2.4.2.18 | 1590_._145_._peg_._81 | -
N-(5-Phospho-beta-D-ribosyl)anthranilate ketol-isomerase | N-5-phosphoribosyl-anthranilate <=> 1-(2-carboxyphenylamino)-1-deoxyribulose 5-phosphate | cytosol | 5.3.1.24 | 1590_._145_._peg_._83 | -
1-(2-Carboxyphenylamino)-1-deoxy-D-ribulose-5-phosphate carboxy-lyase(cyclizing) | H+ + 1-(2-carboxyphenylamino)-1-deoxyribulose 5-phosphate => H2O + CO2 + Indoleglycerol phosphate | cytosol | 4.1.1.48 | 1590_._145_._peg_._82 | -
(1S,2R)-1-C-(indol-3-yl)glycerol 3-phosphate D-glyceraldehyde-3-phosphate-lyase | Indoleglycerol phosphate <=> Glyceraldehyde3-phosphate + indol | cytosol | 4.1.2.8, 4.2.1.20 | 1590_._145_._peg_._84 and 1590_._145_._peg_._85 | -
L-serine hydro-lyase (adding indole; L-tryptophan-forming) | L-Serine + indol => H2O + L-Tryptophan | cytosol | 4.2.1.122, 4.2.1.20 | 1590_._145_._peg_._84 and 1590_._145_._peg_._85 | -
chorismate pyruvate-lyase (amino-accepting; anthranilate-forming) | NH3 + Chorismate => H2O + Pyruvate + H+ + Anthranilate | cytosol | 4.1.3.27 | 1590_._145_._peg_._79 | -
Prephenate:NAD+ oxidoreductase(decarboxylating) | NAD + Prephenate => NADH + CO2 + p-hydroxyphenylpyruvate | cytosol | 1.3.1.12 | 1590_._145_._peg_._1053 | -
Prephenate:NADP+ oxidoreductase(decarboxylating) | NADP + Prephenate => NADPH + CO2 + p-hydroxyphenylpyruvate | cytosol | 1.3.1.13 | 1590_._145_._peg_._1053 | -
Shikimate:NADP+ 3-oxidoreductase | NADP + Shikimate <=> NADPH + H+ + 3-Dehydroshikimate | cytosol | 1.1.1.25, 1.1.1.282 | 1590_._145_._peg_._2356 or 1590_._145_._peg_._2359 or 1590_._145_._peg_._2360 | -
Phosphoenolpyruvate:D-erythrose-4-phosphate C-(1-carboxyvinyl)transferase (phosphate hydrolysing, 2-carboxy-2-oxoethyl-forming) | H2O + Phosphoenolpyruvate + D-Erythrose4-phosphate => Phosphate + DAHP | cytosol | 2.5.1.54, 4.1.2.15 | 1590_._145_._peg_._1249 | -
2-Dehydro-3-deoxy-D-arabino-heptonate 7-phosphate phosphate-lyase (cyclyzing) | DAHP => Phosphate + 5-Dehydroquinate | cytosol | 4.2.3.4 | 1590_._145_._peg_._1250 | -
3-Dehydroquinate hydro-lyase | 5-Dehydroquinate => H2O + 3-Dehydroshikimate | cytosol | 4.2.1.10 | 1590_._145_._peg_._2355 | -

Genes: 1590_._145_._peg_._84, 1590_._145_._peg_._85, 1590_._145_._peg_._1052, 1590_._145_._peg_._1053, 1590_._145_._peg_._1250, 1590_._145_._peg_._79, 1590_._145_._peg_._2356, 1590_._145_._peg_._2359, 1590_._145_._peg_._2360, 1590_._145_._peg_._1056, 1590_._145_._peg_._83, 1590_._145_._peg_._81, 1590_._145_._peg_._2355, 1590_._145_._peg_._1249, 1590_._145_._peg_._82

Subsystem: Phenylalanine, tyrosine and tryptophan biosynthesis